Ubiquinone and other terpenoid-quinone biosynthesis in Ligilactobacillus saerimneri DSM 16049
Subsystem of Lactobacillus saerimneri DSM 16049 (Tjmoutinho/Lactobacillus), a genome-scale metabolic model of Ligilactobacillus saerimneri DSM 16049. It holds 7 reactions and 3 genes.
The model file names no subsystems; reactions are grouped by the subsystem or pathway that their identifiers have in BiGG, VMH, KEGG or MetaCyc, so a group may be only a fragment of its pathway.

1. L-Tyrosine:2-oxoglutarate aminotransferase, EC 2.6.1.1, 2.6.1.5, 2.6.1.57
   2-Oxoglutarate + L-Tyrosine <-> L-Glutamate + p-hydroxyphenylpyruvate  (cytosol)
   Genes: (1122153_._5_._peg_._1498 or 1122153_._5_._peg_._360) or 1122153_._5_._peg_._1531

2. rxn03397_c, EC 2.1.1.201
   S-Adenosyl-L-methionine + 2-Octaprenyl-6-methoxy-1,4-benzoquinone -> S-Adenosyl-homocysteine + H+ + 2-Octaprenyl-3-methyl-6-methoxy-1,4-benzoquinone  (cytosol)

3. 2-Octaprenyl-3-methyl-6-methoxy-1,4-benzoquinone ,NADPH2:oxygen oxidoreductase, EC 1.14.13.-
   NADPH + O2 + H+ + 2-Octaprenyl-3-methyl-6-methoxy-1,4-benzoquinone -> H2O + NADP + 2-Octaprenyl-3-methyl-5-hydroxy-6-methoxy-1,4-benzoquinone  (cytosol)

4. 3-demethylubiquinone-9 3-o-methyltransferase, EC 2.1.1.64
   S-Adenosyl-L-methionine + 2-Octaprenyl-3-methyl-5-hydroxy-6-methoxy-1,4-benzoquinone -> S-Adenosyl-homocysteine + H+ + Ubiquinone-8  (cytosol)

5. all-trans-octaprenyl-diphosphate:4-hydroxybenzoate 3-octaprenyltransferase, EC 2.5.1.-, 2.5.1.39
   4-Hydroxybenzoate + Farnesylfarnesylgeraniol -> PPi + H+ + 3-Octaprenyl-4-hydroxybenzoate  (cytosol)

6. 3-octaprenyl-4-hydroxybenzoate carboxy-lyase, EC 4.1.1.-
   H+ + 3-Octaprenyl-4-hydroxybenzoate -> CO2 + 2-Octaprenylphenol  (cytosol)

7. S-adenosyl-L-methionine:3-(all-trans-octaprenyl)benzene-1,2-diol 2-O-methyltransferase, EC 2.1.1.222
   S-Adenosyl-L-methionine + 2-Octaprenyl-6-hydroxyphenol -> S-Adenosyl-homocysteine + H+ + 2-Octaprenyl-6-methoxyphenol  (cytosol)